Cardiolipin Biosynthesis CL(18:2(9Z,11Z)/18:2(9Z,11Z)/20:4(5Z,8Z,11Z,14Z)/18:1(9Z)) (SMP0216550)

Organism: Homo sapiens
Category: Metabolite Pathway / Metabolic

Reactions among these elements
1. Dihydroxyacetone phosphate + NADH => Glycerol 3-phosphate + NAD; catalyst: Glycerol-3-phosphate dehydrogenase [NAD(+)], cytoplasmic (GPD1)

Proteins
Glycerol-3-phosphate dehydrogenase [NAD(+)], cytoplasmic (GPD1, P21695); 1-Acyl-sn-glycerol-3-phosphate acyltransferase epsilon (AGPAT5, Q9NUQ2); Phosphatidate cytidylyltransferase 2 (CDS2, O95674); CDP-diacylglycerol--glycerol-3-phosphate 3-phosphatidyltransferase, mitochondrial (PGS1, Q32NB8); Phosphatidylglycerophosphatase and protein-tyrosine phosphatase 1 (PTPMT1, Q8WUK0); Cardiolipin synthase (CRLS1, Q9UJA2); Glycerol-3-phosphate acyltransferase

Genes in the diagram
GPAM

Metabolites
(9Z,11Z)-Octadecadienoyl-CoA; CDP-DG(18:2(9Z,11Z)/18:2(9Z,11Z)); CDP-DG(20:4(5Z,8Z,11Z,14Z)/18:1(9Z)); Coenzyme A; Cytidine monophosphate; Cytidine triphosphate; Dihydroxyacetone phosphate; Glycerol 3-phosphate; Hydrogen Ion; NAD; NADH; PG(16:0/16:0); Phosphate; Pyrophosphate; Water

Summary
Cardiolipin (CL) is an important component of the inner mitochondrial membrane where it constitutes about 20% of the total lipid composition. It is essential for the optimal function of numerous enzymes that are involved in mitochondrial energy metabolism (Wikipedia). Cardiolipin biosynthesis occurs mainly in the mitochondria, but there also exists an alternative synthesis route for CDP-diacylglycerol that takes place in the endoplasmic reticulum. This second route may supplement this pathway. All membrane-localized enzymes are coloured dark green in the image. First, dihydroxyacetone phosphate (or glycerone phosphate) from glycolysis is used by the cytosolic enzyme glycerol-3-phosphate dehydrogenase [NAD(+)] to synthesize sn-glycerol 3-phosphate. Second, the mitochondrial outer membrane enzyme glycerol-3-phosphate acyltransferase esterifies an acyl-group to the sn-1 position of sn-glycerol 3-phosphate to form 1-acyl-sn-glycerol 3-phosphate (lysophosphatidic acid or LPA). Third, the enzyme 1-acyl-sn-glycerol-3-phosphate acyltransferase converts LPA into phosphatidic acid (PA or 1,2-diacyl-sn-glycerol 3-phosphate) by esterifying an acyl-group to the sn-2 position of the glycerol backbone. PA is then transferred to the inner mitochondrial membrane to continue cardiolipin synthesis. Fourth, magnesium-dependent phosphatidate cytidylyltransferase catalyzes the conversion of PA into CDP-diacylglycerol. Fifth, CDP-diacylglycerol--glycerol-3-phosphate 3-phosphatidyltransferase synthesizes phosphatidylglycerophosphate (PGP). Sixth, phosphatidylglycerophosphatase and protein-tyrosine phosphatase dephosphorylates PGP to form phosphatidylglycerol (PG). Last, cardiolipin synthase catalyzes the synthesis of cardiolipin by transferring a phosphatidyl group from a second CDP-diacylglycerol to PG. It requires a divalent metal cation cofactor.

References
PMID 16678169, PMID 21173190, PMID 22409430, PMID 18238778, PMID 16460752, PMID 24549054, PMID 7772607, PMID 14702039, PMID 17974005